Purine metabolism in an organism or community that the file does not name
Subsystem of iEcun (maureencarey/paradigm), a genome-scale metabolic model of an organism or community that the file does not name. It holds 7 reactions and 4 genes.
The model file names no subsystems; reactions are grouped by the subsystem or pathway that their identifiers have in BiGG, VMH, KEGG or MetaCyc, so a group may be only a fragment of its pathway.

- ATP + IDP → ADP + ITP in the cytoplasm. Nucleoside diphosphate kinase  ATPIDP (EC 2.7.4.6), no gene assigned.
- GTP → 3',5'-Cyclic GMP + H+ + Diphosphate in the cytoplasm. Guanylate cyclase (EC 4.6.1.1, 4.6.1.2), encoded by AEWQ_090490 or AEWQ_111150.
- 3',5'-Cyclic GMP + H2O → GMP in the cytoplasm. Guanosine 3',5'-cyclic phosphate 5'-nucleotidohydrolase (EC 3.1.4.17, 3.1.4.35), encoded by AEWQ_030020.
- DGDP + H+ + Phosphoenolpyruvate → DGTP + Pyruvate in the cytoplasm. DGTP:pyruvate 2-O-phosphotransferase, cytosol (EC 2.7.1.40), encoded by AEWQ_090660.
- ATP + DGDP + H+ → ADP + DGTP in the cytoplasm. ATP:dGDP phosphotransferase, mitochondria (EC 2.7.4.6), no gene assigned.
- ATP + GDP + H+ → ADP + GTP in the cytoplasm. ATP:GDP phosphotransferase, mitochondria (EC 2.7.4.6), no gene assigned.
- Allantoin + H2O + H+ → Allantoate in the cytoplasm. (S)(+)-allantoin amidohydrolase (EC 3.5.2.5), no gene assigned.